Teichoic and lipoteichoic acids biosynthesis|Methicillin resistance in Staphylococci|Teichuronic acid biosynthesis in an organism or community that the file does not name
Subsystem of AAA027L17Balanced (celawson87/reverseEcology), a genome-scale metabolic model of an organism or community that the file does not name. It holds 10 reactions and 1 gene.

1. myristoyl lipoteichoic acid synthesis4 linked N acetylglucosamine substituted, EC 2.7.8.-
   Myristoyllipoteichoic acid (n=24), linked, unsubstituted + 24 UDP-N-acetylglucosamine <=> 24 UDP + Myristoyllipoteichoic acid (n=24), linked, N-acetyl-D-glucosamine  (cytoplasm)
   Genes: AAA027L17_AnnotatedGenome.CDS.1751

2. anteisoheptadecanoyl lipoteichoic acid synthesis4 linked N acetylglucosamine substituted, EC 2.7.8.-
   24 UDP-N-acetylglucosamine + Anteisoheptadecanoyllipoteichoic acid (n=24), linked, unsubstituted <=> 24 UDP + Anteisoheptadecanoyllipoteichoic acid (n=24), linked, N-acetyl-D-glucosamine  (cytoplasm)
   Genes: AAA027L17_AnnotatedGenome.CDS.1751

3. isohexadecanoyl lipoteichoic acid synthesis4 linked N acetylglucosamine substituted, EC 2.7.8.-
   24 UDP-N-acetylglucosamine + Isohexadecanoyllipoteichoic acid (n=24), linked, unsubstituted <=> 24 UDP + Isohexadecanoyllipoteichoic acid (n=24), linked, N-acetyl-D-glucosamine  (cytoplasm)
   Genes: AAA027L17_AnnotatedGenome.CDS.1751

4. stearoyl lipoteichoic acid synthesis4 linked N acetylglucosamine substituted, EC 2.7.8.-
   24 UDP-N-acetylglucosamine + Stearoyllipoteichoic acid (n=24), linked, unsubstituted <=> 24 UDP + Stearoyllipoteichoic acid (n=24), linked, N-acetyl-D-glucosamine  (cytoplasm)
   Genes: AAA027L17_AnnotatedGenome.CDS.1751

5. palmitoyl lipoteichoic acid synthesis4 linked N acetylglucosamine substituted, EC 2.7.8.-
   24 UDP-N-acetylglucosamine + Palmitoyllipoteichoic acid (n=24), linked, unsubstituted <=> 24 UDP + Palmitoyllipoteichoic acid (n=24), linked, N-acetyl-D-glucosamine  (cytoplasm)
   Genes: AAA027L17_AnnotatedGenome.CDS.1751

6. isotetradecanoyl lipoteichoic acid synthesis4 linked N acetylglucosamine substituted, EC 2.7.8.-
   24 UDP-N-acetylglucosamine + Isotetradecanoyllipoteichoic acid (n=24), linked, unsubstituted <=> 24 UDP + Isotetradecanoyllipoteichoic acid (n=24), linked, N-acetyl-D-glucosamine  (cytoplasm)
   Genes: AAA027L17_AnnotatedGenome.CDS.1751

7. isoheptadecanoyl lipoteichoic acid synthesis4 linked N acetylglucosamine substituted, EC 2.7.8.-
   24 UDP-N-acetylglucosamine + Isoheptadecanoyllipoteichoic acid (n=24), linked, unsubstituted <=> 24 UDP + Isoheptadecanoyllipoteichoic acid (n=24), linked, N-acetyl-D-glucosamine  (cytoplasm)
   Genes: AAA027L17_AnnotatedGenome.CDS.1751

8. anteisopentadecanoyl lipoteichoic acid synthesis4 linked N acetylglucosamine substituted, EC 2.7.8.-
   24 UDP-N-acetylglucosamine + Anteisopentadecanoyllipoteichoic acid (n=24), linked, unsubstituted <=> 24 UDP + Anteisopentadecanoyllipoteichoic acid (n=24), linked, N-acetyl-D-glucosamine  (cytoplasm)
   Genes: AAA027L17_AnnotatedGenome.CDS.1751

9. UDP-N-acetylglucosamine:undecaprenylphosphate N-acetylglucosamine -1-phosphate transferase, EC 2.7.8.33
   UDP-N-acetylglucosamine + Undecaprenylphosphate <=> UMP + Undecaprenyl diphospho N-acetyl-glucosamine  (cytoplasm)
   Genes: AAA027L17_AnnotatedGenome.CDS.1751

10. isopentadecanoyl lipoteichoic acid synthesis4 linked N acetylglucosamine substituted, EC 2.7.8.-
   24 UDP-N-acetylglucosamine + Isopentadecanoyllipoteichoic acid (n=24), linked, unsubstituted <=> 24 UDP + Isopentadecanoyllipoteichoic acid (n=24), linked, N-acetyl-D-glucosamine  (cytoplasm)
   Genes: AAA027L17_AnnotatedGenome.CDS.1751